S66_minglc_871_04-11-2021 (andreas-wagner-uzh/community-assembly-2022): beta-Alanine metabolism
Organism: an organism or community that the file does not name
4 reactions.
The model file names no subsystems; reactions are grouped by the subsystem or pathway that their identifiers have in BiGG, VMH, KEGG or MetaCyc, so a group may be only a fragment of its pathway.

1. 3-Oxopropanoate:NADP+ oxidoreductase (decarboxylating,
   NADP + CoA + 3-Oxopropanoate => NADPH + CO2 + Acetyl-CoA + H+  (cytosol)

2. L-Lysine:beta-alanine ligase (AMP-forming)
   ATP + L-Lysine + ala-B <=> PPi + AMP + beta-Alanyl-L-lysine  (cytosol)

3. beta-Alanyl-L-lysine hydrolase
   H2O + beta-Alanyl-L-lysine => L-Lysine + ala-B  (cytosol)

4. 3-Aminopropanoate:2-oxoglutarate aminotransferase
   2-Oxoglutarate + ala-B <=> L-Glutamate + 3-Oxopropanoate  (cytosol)